# RNA polymerase - Clostridium botulinum A ATCC 19397
KEGG pathway cba03020
Organism: Clostridium botulinum A ATCC 19397 (Prokaryotes > Bacteria > Clostridia > Clostridium)
Genes are placed on KEGG's reference pathway by orthology. The organism may not use every step.
Class: Genetic Information Processing > Transcription

## Genes
rpoB (CLB_3545): DNA-directed RNA polymerase, beta subunit [K03043; EC 2.7.7.6]
rpoC (CLB_3544): DNA-directed RNA polymerase, beta' subunit [K03046; EC 2.7.7.6]
rpoA (CLB_3508): DNA-directed RNA polymerase, alpha subunit [K03040; EC 2.7.7.6]
rpoZ (CLB_2386): DNA-directed RNA polymerase, omega subunit [K03060; EC 2.7.7.6]
